One subsystem of Model Exported from COBRA Toolbox (emilpaulitz/PCM), a genome-scale metabolic model of an organism or community that the file does not name: 7 reactions and 1 gene.

reaction | equation | compartment | EC | gene rule | PMID
D-mannose-6-phosphate aldose-ketose-isomerase | 2 H+, proton + D-Mannose 6-phosphate + 0.447846 prot_standard => D-Fructose 6-phosphate | chloroplast | 5.3.1.8 | - | -
D-mannose-6-phosphate aldose-ketose-isomerase (reversible) | D-Fructose 6-phosphate + 0.447846 prot_standard => 2 H+, proton + D-Mannose 6-phosphate | chloroplast | 5.3.1.8 | - | -
GTP:alpha-D-mannose-1-phosphate guanylyltransferase | H+, proton + D-Mannose 1-phosphate + Guanosine triphosphate + 0.447846 prot_standard => Diphosphate, Pyrophosphate + GDP-mannose | chloroplast | 2.7.7.13 | - | -
D-mannose 6-phosphate 1,6-phosphomutase | 2 H+, proton + D-Mannose 6-phosphate + 0.447846 prot_standard => D-Mannose 1-phosphate | chloroplast | 5.4.2.8 | - | -
D-mannose 6-phosphate 1,6-phosphomutase (reversible) | D-Mannose 1-phosphate + 0.447846 prot_standard => 2 H+, proton + D-Mannose 6-phosphate | chloroplast | 5.4.2.8 | - | -
alpha-D-Glucose 6-phosphate ketol-isomerase (reversible) | D-Fructose 6-phosphate + 0.0239154 prot_G01120 => alpha-D-Glucose 6-phosphate | chloroplast | 5.3.1.9 | ATYo_0_4G31890 | -
alpha-D-Glucose 6-phosphate ketol-isomerase | alpha-D-Glucose 6-phosphate + 0.00466817 prot_G01120 => D-Fructose 6-phosphate | chloroplast | 5.3.1.9 | ATYo_0_4G31890 | -

Subsystem: MetaCyc:GDP-mannose biosynthesis